One subsystem of AGORA2 Escherichia coli O104 H4 str H112180280, a genome-scale metabolic model of Escherichia coli O104 H4 str H112180280, version 2.01: 26 reactions and 38 genes.

- Citrate ⇌ cis-Aconitate + H2O in the cytosol. aconitase (half-reaction A, Citrate hydro-lyase) (EC 4.2.1.3), encoded by GQU_RS0202165 or (GQU_RS0209370 and GQU_RS0209370). MetaNetX MNXR443.
- cis-Aconitate + H2O ⇌ Isocitrate in the cytosol. aconitase (half-reaction B, Isocitrate hydro-lyase) (EC 4.2.1.3), encoded by GQU_RS0202165 or (GQU_RS0209370 and GQU_RS0209370). MetaNetX MNXR30609.
- Isocitrate + NAD+ → 2-Oxoglutarate + CO2 + NADH in the cytosol. isocitrate dehydrogenase NAD irreversible, no gene assigned.
- 2-Oxoglutarate + H+ + Thiamine diphosphate → 3-Carboxy-1-hydroxypropyl-ThPP + CO2 in the cytosol. 2-oxoglutarate dehydrogenase (EC 1.2.4.2), encoded by 1042804.3.139_11.peg or 1042804.3.140_12.peg or 1042804.3.4078_13.peg. MetaNetX MNXR70375.
- 3-Carboxy-1-hydroxypropyl-ThPP + lipoamide ⇌ S-Succinyldihydrolipoamide + Thiamine diphosphate in the cytosol. 3-Carboxy-1-hydroxypropyl-ThPP:lipoamide (EC 1.2.4.2), encoded by 1042804.3.139_11.peg or 1042804.3.140_12.peg or 1042804.3.4078_13.peg. MetaNetX MNXR79613.
- Isocitrate + NADP+ → 2-Oxoglutarate + CO2 + NADPH in the cytosol. Isocitrate Dehydrogenase (NADP) (EC 1.1.1.42), encoded by 1042804.3.795_7.peg.
- Isocitrate → glyoxylate + Succinate in the cytosol. Isocitrate lyase (EC 4.1.3.1), encoded by 1042804.3.5113_41.peg. MetaNetX MNXR31733.
- FAD + Succinate → FADH2 + Fumarate in the cytosol. succinate dehydrogenase, no gene assigned.
- Fumarate + Menaquinol 8 → Menaquinone 8 + Succinate in the cytosol. fumarate reductase (EC 1.3.99.1), encoded by 1042804.3.4475_24.peg or 1042804.3.4476_26.peg. MetaNetX MNXR26704.
- L-malate + Menaquinone 8 → Menaquinol 8 + Oxaloacetate in the cytosol. Malate dehydrogenase (menaquinone 8 as acceptor) (EC 1.1.5.4), encoded by 1042804.3.2086_40.peg. MetaNetX MNXR26688.
- L-malate + NAD+ ⇌ H+ + NADH + Oxaloacetate in the cytosol. Malate Dehydrogenase (EC 1.1.1.299, 1.1.1.37), encoded by 1042804.3.271_38.peg or 1042804.3.3255_38.peg. Rhea 21435; KEGG R00342; MetaNetX MNXR101439.
- ITP(3-) + Oxaloacetate → CO2 + IDP(3-) + Phosphoenolpyruvate in the cytosol. ITP oxaloacetate carboxy lyase adding ITP phosphoenolpyruvate forming, irreversible, encoded by GQU_RS0222705 or WP_000050117.1.
- Citrate + CoA + H+ ⇌ Acetyl-CoA + H2O + Oxaloacetate in the cytosol. Oxaloacetate synthase, reversible (EC 2.3.3.1, 2.3.3.3, 4.1.3.7), encoded by 1042804.3.133.peg. MetaNetX MNXR1298.
- ATP + Oxaloacetate → ADP + CO2 + Phosphoenolpyruvate in the cytosol. phosphoenolpyruvate carboxykinase (EC 4.1.1.49), encoded by GQU_RS0221305.
- Menaquinone 8 + Succinate → Fumarate + Menaquinol 8 in the cytosol. succinate dehydrogenase (irreversible) (menaquinone8), encoded by 1042804.3.135_29.peg or 1042804.3.136_33.peg.
- 2-Demethylmenaquinol 8 + Fumarate → 2-Demethylmenaquinone 8 + Succinate in the cytosol. fumarate reductase (EC 1.3.99.1), encoded by 1042804.3.4475_24.peg or 1042804.3.4476_26.peg. MetaNetX MNXR69006.
- Ubiquinone-8 + Succinate → Fumarate + Ubiquinol-8 in the cytosol. succinate dehydrogenase (irreversible) (EC 1.3.5.2), encoded by 1042804.3.135_29.peg or 1042804.3.136_33.peg. MetaNetX MNXR69008.
- Fumarate + Ubiquinol-8 → Ubiquinone-8 + Succinate in the cytosol. fumarate reductase (EC 1.3.99.1), no gene assigned.
- ATP + CoA + Succinate ⇌ ADP + phosphate + Succinyl-CoA in the cytosol. succinyl-CoA synthetase (ADP-forming) (EC 6.2.1.5), encoded by 1042804.3.141_21.peg or 1042804.3.142_20.peg. MetaNetX MNXR4958.
- dihydrolipoamide + Succinyl-CoA → S-Succinyldihydrolipoamide + CoA in the cytosol. succinyl-CoA:enzyme N6-(dihydrolipoyl)lysine S-succinyltransferase, irreversible, encoded by 1042804.3.139_11.peg or 1042804.3.140_12.peg or 1042804.3.4078_13.peg.
- Fumarate + H2O ⇌ L-malate in the cytosol. Fumarase (EC 4.2.1.2), encoded by 1042804.3.1324_36.peg or 1042804.3.1325_34.peg or 1042804.3.4490_36.peg or 1042804.3.4995_34.peg. Rhea 12463; KEGG R01082; MetaNetX MNXR99705.
- FAD + L-malate → FADH2 + Oxaloacetate in the cytosol. (S)-Malate:FAD oxidoreductase, irreversible, encoded by GQU_RS0214920 or WP_000758086.1.
- L-malate + Ubiquinone-8 → Oxaloacetate + Ubiquinol-8 in the cytosol. Malate dehydrogenase (ubiquinone 8 as acceptor) (EC 1.1.5.4), encoded by 1042804.3.2086_40.peg. MetaNetX MNXR69427.
- L-malate + NAD+ → CO2 + NADH + Pyruvate in the cytosol. malic enzyme (NAD) (EC 1.1.1.38), encoded by GQU_RS0210225 or WP_000433475.1. MetaNetX MNXR3470.
- Citrate → Acetate + Oxaloacetate in the cytosol. Citrate Lyase (EC 4.1.3.6), encoded by GQU_RS0204645 or GQU_RS0204640 or GQU_RS0204650. Rhea 10763; KEGG R00362; MetaNetX MNXR96731.
- FADH2 + Ubiquinone-8 ⇌ FAD + Ubiquinol-8 in the cytosol. succinate dehyrdogenase (EC 1.3.99.1), encoded by ((GQU_RS0200270 or GQU_RS0205150) and (WP_000775540.1 or GQU_RS0200275 or GQU_RS0205145)) or GQU_RS0205135 or GQU_RS0205140. MetaNetX MNXR84240.

Subsystem: Citric acid cycle